One subsystem of 2702.97 (emmamglass/bacterialvaginosis_interactions), a genome-scale metabolic model of Gardnerella vaginalis: 4 reactions and 2 genes.
The model file names no subsystems; reactions are grouped by the subsystem or pathway that their identifiers have in BiGG, VMH, KEGG or MetaCyc, so a group may be only a fragment of its pathway.
Gene identifiers with a prefix, such as gvg:HMPREF0421_20865, appear to be sequence matches in KEGG and can belong to other species.

- 4-(Phosphonooxy)-threonine + H2O => 4-Hydroxy-L-threonine + Phosphate in the cytosol. O-Phospho-4-hydroxy-L-threonine phospho-lyase (adding water) (EC 4.2.3.1), encoded by gvg:HMPREF0421_20865.
- Pyridoxol + NADP <=> Pyridoxal + NADPH + H+ in the cytosol. PYRIDOXINE-4-DEHYDROGENASE-RXN (EC 1.1.1.65), encoded by gvg:HMPREF0421_20336.
- ATP + Pyridoxal <=> ADP + Pyridoxal phosphate + H+ in the cytosol. ATP:pyridoxal 5'-phosphotransferase (EC 2.7.1.35), no gene assigned.
- L-Glutamine + Glyceraldehyde3-phosphate + D-Ribulose5-phosphate => Pyridoxal phosphate + 3 H2O + Phosphate + L-Glutamate + H+ in the cytosol. Pyridoxal 5-Phosphate Synthase, no gene assigned.

Subsystem: Vitamin B6 metabolism